# Glutathione metabolism - Halomonas sp. SF2003
KEGG pathway haf00480
Organism: Halomonas sp. SF2003 (Prokaryotes > Bacteria > other Gammaproteobacteria > Halomonas)
Derived from the reference map by orthology, which does not show that the pathway is active here.
Class: Metabolism > Metabolism of other amino acids

Glutathione biosynthesis, glutamate => glutathione (module M00118, complete in this genome):
1) L-Glutamate => gamma-L-Glutamyl-L-cysteine. ATP + L-Glutamate + L-Cysteine <=> ADP + Orthophosphate + gamma-L-Glutamyl-L-cysteine (R00894, EC 6.3.2.2). Catalysed by glutamate---cysteine ligase: C8233_15290.
2) gamma-L-Glutamyl-L-cysteine => Glutathione. ATP + gamma-L-Glutamyl-L-cysteine + Glycine <=> ADP + Orthophosphate + Glutathione (R00497, EC 6.3.2.3). Catalysed by glutathione synthase: C8233_10945.

Further reactions:
* 5-Oxoproline => L-Glutamate. ATP + 5-Oxoproline + 2 H2O <=> ADP + Orthophosphate + L-Glutamate (R00251, EC 3.5.2.9). Catalysed by 5-oxoprolinase (ATP-hydrolysing) subunit A: C8233_16095; 5-oxoprolinase (ATP-hydrolysing) subunit B: C8233_16100; 5-oxoprolinase (ATP-hydrolysing) subunit C: C8233_16105.
* NADPH + Glutathione disulfide => NADP+ + Glutathione. 2 Glutathione + NADP+ <=> Glutathione disulfide + NADPH + H+ (R00115, EC 1.8.1.7). Catalysed by glutathione reductase (NADPH): C8233_02310.
* Glutathione => Cys-Gly + L-Glutamate. Glutathione + H2O <=> Cys-Gly + L-Glutamate (R00494, EC 3.4.19.13). Catalysed by gamma-glutamyltranspeptidase / glutathione hydrolase: ggt (C8233_08030).
* Cys-Gly => Glycine + L-Cysteine. Cys-Gly + H2O <=> L-Cysteine + Glycine (R00899, EC 3.4.11.1, 3.4.11.2, 3.4.13.-). Catalysed by leucyl aminopeptidase: C8233_09755; aminopeptidase N: C8233_16870; dipeptidase D: C8233_09945.
* Glutathione + L-Amino acid => (5-L-Glutamyl)-L-amino acid + Cys-Gly. Glutathione + L-Amino acid <=> Cys-Gly + (5-L-Glutamyl)-L-amino acid (R01262, EC 2.3.2.2). Catalysed by gamma-glutamyltranspeptidase / glutathione hydrolase: ggt.
* RX + Glutathione => R-S-Glutathione. RX + Glutathione <=> Halide + R-S-Glutathione (R03522, EC 2.5.1.18). Catalysed by glutathione S-transferase: C8233_00495, C8233_10885, C8233_13325, C8233_15890.
* R-S-Glutathione => R-S-Cysteinylglycine + L-Glutamate. R-S-Glutathione + H2O <=> R-S-Cysteinylglycine + L-Glutamate (R03916, EC 2.3.2.2). Catalysed by gamma-glutamyltranspeptidase / glutathione hydrolase: ggt.
* R-S-Cysteinylglycine => S-Substituted L-cysteine + Glycine. R-S-Cysteinylglycine + H2O <=> S-Substituted L-cysteine + Glycine (R04951, EC 3.4.11.1, 3.4.11.2, 3.4.13.-). Catalysed by leucyl aminopeptidase: C8233_09755; aminopeptidase N: C8233_16870; dipeptidase D: C8233_09945.
* Glutathione => Glutathione disulfide. 2 Glutathione + ROOH <=> Glutathione disulfide + H2O + ROH (R12578, EC 1.11.1.27). Catalysed by glutathione-dependent peroxiredoxin: C8233_05280.
* NADP+ => NADPH. Isocitrate + NADP+ <=> 2-Oxoglutarate + CO2 + NADPH + H+ (R00267, EC 1.1.1.42). Catalysed by isocitrate dehydrogenase: C8233_14995.
* NADP+ => NADPH. 6-Phospho-D-gluconate + NADP+ <=> D-Ribulose 5-phosphate + CO2 + NADPH + H+ (R01528, EC 1.1.1.44). Catalysed by 6-phosphogluconate dehydrogenase: gnd (C8233_09375).
* NADP+ => NADPH. 6-Phospho-D-gluconate + NADP+ <=> 6-Phospho-2-dehydro-D-gluconate + NADPH + H+ (R02034, EC 1.1.1.43). Catalysed by phosphogluconate 2-dehydrogenase: C8233_00385.
* NADP+ => NADPH. beta-D-Glucose 6-phosphate + NADP+ <=> D-Glucono-1,5-lactone 6-phosphate + NADPH + H+ (R02736, EC 1.1.1.363, 1.1.1.49). Catalysed by glucose-6-phosphate 1-dehydrogenase: zwf (C8233_07325).
* Putrescine => Spermidine. S-Adenosylmethioninamine + Putrescine <=> 5'-Methylthioadenosine + Spermidine (R01920, EC 2.5.1.16). Catalysed by spermidine synthase: C8233_10855.
* Cadaverine => Aminopropylcadaverine. S-Adenosylmethioninamine + Cadaverine <=> 5'-Methylthioadenosine + Aminopropylcadaverine (R08359, EC 2.5.1.16). Catalysed by spermidine synthase: C8233_10855.

Modules complete in this genome:
* Glutathione biosynthesis, glutamate => glutathione (M00118)
